1163743.3 (emmamglass/PATHGENN): Purine metabolism
Organism: Helicobacter pylori HUP-B14
54 reactions and 38 genes.
The model file names no subsystems; reactions are grouped by the subsystem or pathway that their identifiers have in BiGG, VMH, KEGG or MetaCyc, so a group may be only a fragment of its pathway.
The model names genes by KEGG entries, such as bra:BRADO1063. These are probably homologs, not this organism's own genes.

1. Sulfate Adenylyltransferase (rxn33490_c), EC 2.7.7.4
   APS + PPi -> Sulfate + ATP  (cytosol)
   Genes: bra:BRADO1063 or ahu:A6A40_03165 or ccoi:YSU_00810 or aol:S58_11700 or pmob:HG718_01310 or fla:SY85_11130

2. Adenylylsulfate Kinase (rxn27688_c), EC 2.7.1.25
   ATP + APS <-> 3-phosphoadenylylsulfate + ADP + H+  (cytosol)
   Genes: bra:BRADO1063 or ahu:A6A40_03165 or aol:S58_11700 or pmob:HG718_01310

3. APS:ATP adenylyltransferase (rxn35431_c), EC 2.7.7.53
   ATP + APS -> AppppA + Sulfate + H+  (cytosol)
   Genes: trl:A3L10_05800 or heq:HPF32_0707

4. ADP:ATP adenylyltransferase (rxn35428_c), EC 2.7.7.53
   ATP + ADP -> Phosphate + H+ + AppppA  (cytosol)
   Genes: trl:A3L10_05800 or heq:HPF32_0707

5. 5'-Nucleotidase (rxn31973_c), EC 3.1.3.5
   H2O + AMP -> Adenosine + Phosphate  (cytosol)
   Genes: hcn:HPB14_04525

6. Purine Nucleoside Phosphorylase (rxn30188_c), EC 2.4.2.1
   Phosphate + Adenosine <-> Adenine + Ribose 1-phosphate  (cytosol)
   Genes: hcn:HPB14_05575 or mfq:MYF_00405

7. ADENPRIBOSYLTRAN-RXN (rxn38024_c), EC 2.4.2.7, 2.4.2.8
   Adenine + PRPP -> PPi + AMP + H+  (cytosol)
   Genes: hpb:HELPY_0804 or syf:Synpcc7942_2454

8. Deoxyadenosine:orthophosphate ribosyltransferase (rxn01859_c), EC 2.4.2.1
   Adenine + deoxyribose-1-phosphate -> Phosphate + Deoxyadenosine  (cytosol)
   Genes: hcn:HPB14_05575 or mfq:MYF_00405

9. Inosine:Phosphate Alpha-D-Ribosyltransferase (rxn01358_c), EC 2.4.2.1, 2.4.2.15
   HYXN + Ribose 1-phosphate -> Phosphate + Inosine  (cytosol)
   Genes: hcn:HPB14_05575 or mfq:MYF_00405

10. 5'-AMP nucleotidase (rxn30907_c), EC 3.1.3.5, 3.1.3.99
   H2O + IMP <-> Inosine + Phosphate  (cytosol)
   Genes: hcn:HPB14_04525

11. Xanthosine:Orthophosphate Ribosyltransferase (rxn33382_c), EC 2.4.2.-, 2.4.2.1
   XAN + Ribose 1-phosphate -> Phosphate + Xanthosine  (cytosol)
   Genes: hcn:HPB14_05575 or mfq:MYF_00405

12. Purine Nucleoside Phosphorylase (rxn30189_c), EC 2.4.2.1, 2.4.2.15
   Guanine + Ribose 1-phosphate -> Phosphate + Guanosine  (cytosol)
   Genes: hcn:HPB14_05575 or mfq:MYF_00405

13. 5'-AMP nucleotidase (rxn30908_c), EC 3.1.3.5
   H2O + GMP <-> Guanosine + Phosphate  (cytosol)
   Genes: hcn:HPB14_04525

14. 2'-Deoxyguanosine 5'-monophosphate phosphohydrolase (rxn32378_c), EC 3.1.3.5
   dGMP + H2O -> Deoxyguanosine + Phosphate  (cytosol)
   Genes: hcn:HPB14_04525 or hsd:SD1D_2073

15. 2'-Deoxyadenosine 5'-monophosphate phosphohydrolase (rxn33474_c), EC 3.1.3.5
   dAMP + H2O -> Deoxyadenosine + Phosphate  (cytosol)
   Genes: hcn:HPB14_04525 or hsd:SD1D_2073

16. Phosphoribosylglycinamide Synthetase (rxn27916_c), EC 6.3.4.13
   Glycine + 5-Phosphoribosylamine + ATP -> GAR + ADP + Phosphate + H+  (cytosol)
   Genes: hcn:HPB14_05770

17. Dgmp Phosphotransferase (rxn32939_c), EC 2.7.4.12, 2.7.4.8
   ATP + H+ + dGMP <-> dGDP + ADP  (cytosol)
   Genes: hpp:HPP12_0318

18. Dgdp Phosphotransferase (rxn33383_c), EC 2.7.4.6
   ATP + dGDP <-> dGTP + ADP  (cytosol)
   Genes: hpm:HPSJM_01075

19. 2'-Deoxyguanosine 5'-diphosphate:oxidized-thioredoxin (rxn30429_c), EC 1.17.4.1
   GDP + trdrd <-> H2O + dGDP + trdox  (cytosol)
   Genes: hcn:HPB14_03295 or hcn:HPB14_05090

20. 2'-Deoxyadenosine 5'-diphosphate:oxidized-thioredoxin (rxn30428_c), EC 1.17.4.1
   ADP + trdrd <-> H2O + dADP + trdox  (cytosol)
   Genes: hcn:HPB14_03295 or hcn:HPB14_05090

21. Dadp Phosphotransferase (rxn31847_c), EC 2.7.4.6
   dADP + ATP <-> dATP + ADP  (cytosol)
   Genes: hpm:HPSJM_01075

22. Atp:Damp Phosphotransferase (rxn32473_c), EC 2.7.4.11, 2.7.4.3
   ATP + H+ + dAMP <-> ADP + dADP  (cytosol)
   Genes: hcn:HPB14_03585

23. 6-N-(1,2-Dicarboxyethyl)Amp Amp-Lyase (rxn35698_c), EC 4.3.2.2
   SAICAR <-> AICAR + Fumarate  (cytosol)
   Genes: hcn:HPB14_05205

24. 6-N-(1,2-dicarboxyethyl)AMP AMP-lyase (rxn27708_c), EC 4.3.2.2
   Adenylosuccinate <-> AMP + Fumarate  (cytosol)
   Genes: hcn:HPB14_05205

25. ATP:IDP phosphotransferase (rxn33573_c), EC 2.7.4.6
   IDP + ATP <-> ITP + ADP  (cytosol)
   Genes: hpm:HPSJM_01075

26. ATP:ADP phosphatransferase (rxn14393_c)
   ->
   Genes: hpm:HPSJM_01075 Closed in the default model.

27. Gdp Phosphotransferase (rxn33024_c), EC 2.7.4.6
   ATP + GDP <-> ADP + GTP  (cytosol)
   Genes: hpm:HPSJM_01075

28. Atp:Didp Phosphotransferase (rxn02517_c), EC 2.7.4.6
   dIDP + ATP <-> dITP + ADP  (cytosol)
   Genes: hpm:HPSJM_01075

29. 2',3'-Cyclic GMP 3'-nucleotidohydrolase (rxn19339_c), EC 3.1.4.16
   2',3'-Cyclic GMP + H2O <-> Gp + H+  (cytosol)
   Genes: hcn:HPB14_00510

30. 3'-nucleotidase (GMP) (rxn17765_c), EC 3.1.3.6
   H2O + Gp -> Phosphate + Guanosine  (cytosol)
   Genes: hcn:HPB14_00510

31. 2',3'-Cyclic AMP 3'-nucleotidohydrolase (rxn19338_c), EC 3.1.4.16
   2',3'-Cyclic AMP + H2O <-> 3'-AMP + H+  (cytosol)
   Genes: hcn:HPB14_00510

32. 3'-Adenosine monophosphate phosphohydrolase (rxn17763_c), EC 3.1.3.6
   H2O + 3'-AMP -> Phosphate + Adenosine  (cytosol)
   Genes: hcn:HPB14_00510

33. Adenylokinase (rxn27685_c), EC 2.7.4.3
   ATP + AMP + H+ <-> 2 ADP  (cytosol)
   Genes: hcn:HPB14_03585

34. Diphosphate 5-Phospho-Alpha-D-Ribosyltransferase (rxn32386_c), EC 2.4.2.22, 2.4.2.7, 2.4.2.8
   PRPP + Guanine -> PPi + H+ + GMP  (cytosol)
   Genes: hpb:HELPY_0804 or hcn:HPB14_02985 or syf:Synpcc7942_2454

35. Inosine-5'-Phosphate:Nadp+ Oxidoreductase (Aminating) (rxn00837_c), EC 1.6.6.8, 1.7.1.7
   NADPH + GMP + 2 H+ -> NADP + IMP + NH3  (cytosol)
   Genes: hpp:HPP12_0855

36. ADENYLOSUCCINATE-SYNTHASE-RXN (rxn27686_c), EC 6.3.4.4
   GTP + L-Aspartate + IMP -> Phosphate + GDP + Adenylosuccinate + 2 H+  (cytosol)
   Genes: hcn:HPB14_01260

37. IMP dehydrogenase (rxn27944_c), EC 1.1.1.205
   H2O + NAD + IMP <-> NADH + H+ + XMP  (cytosol)
   Genes: hcn:HPB14_02515

38. Xanthosine 5'-Phosphate Phosphohydrolase (rxn33762_c), EC 3.1.3.5
   XMP + H2O -> Xanthosine + Phosphate  (cytosol)
   Genes: hcn:HPB14_04525

39. Gmp Synthetase (rxn27919_c), EC 6.3.4.1, 6.3.5.2
   ATP + NH3 + XMP -> PPi + AMP + 3 H+ + GMP  (cytosol)
   Genes: hcn:HPB14_04855

40. Guanylate Kinase (rxn32176_c), EC 2.7.4.8
   ATP + H+ + GMP <-> ADP + GDP  (cytosol)
   Genes: hpp:HPP12_0318

41. GMP synthase (rxn38134_c), EC 6.3.5.2
   H2O + ATP + L-Glutamine + XMP -> PPi + AMP + L-Glutamate + 3 H+ + GMP  (cytosol)
   Genes: hcn:HPB14_04855

42. 1-(5'-Phosphoribosyl)-5-Amino-4-Imidazolecarboxamide:Pyrophosphate Phosphoribosyltransferase (rxn03039_c), EC 2.4.2.7
   5-Amino-4-imidazolecarboxyamide + PRPP -> AICAR + PPi + H+  (cytosol)
   Genes: hpb:HELPY_0804 or syf:Synpcc7942_2454

43. Adenylate Cyclase, Nucleus (rxn35429_c), EC 4.6.1.1
   ATP -> PPi + H+ + cAMP  (cytosol)
   Genes: oni:Osc7112_4342 or lep:Lepto7376_4199

44. Adenosine 3',5'-Phosphate 5'-Nucleotidohydrolase, Nucleus (rxn35432_c), EC 3.1.4.17, 3.1.4.53
   cAMP + H2O -> AMP + H+  (cytosol)
   Genes: nga:Ngar_c25140

45. Guanylate Cyclase, Nucleus (rxn35443_c), EC 4.6.1.1, 4.6.1.2
   GTP -> cGMP + PPi + H+  (cytosol)
   Genes: oni:Osc7112_4342 or lep:Lepto7376_4199

46. 3.6.4.9-RXN (rxn38233_c), EC 3.6.1.15, 3.6.1.3, 3.6.1.5
   H2O + ATP -> ADP + Phosphate + H+  (cytosol)
   Genes: hcn:HPB14_01825 or hcn:HPB14_07235 or ask:EI285_07665 or mmet:MCMEM_1767

47. Gtp Diphosphokinase (rxn33193_c), EC 2.7.6.5
   ATP + GTP <-> AMP + 2 H+ + Guanosine 5'-triphosphate,3'-diphosphate  (cytosol)
   Genes: hcn:HPB14_02790

48. Guanosine-5'-Triphosphate,3'-Diphosphate Pyrophosphatase (rxn33412_c), EC 3.6.1.11, 3.6.1.40
   Guanosine 5'-triphosphate,3'-diphosphate + H2O -> Guanosine 3',5'-bis(diphosphate) + Phosphate + H+  (cytosol)
   Genes: hcn:HPB14_01375

49. Guanosine-3',5'-bis(diphosphate) 3'-pyrophosphohydrolase (rxn33062_c), EC 3.1.7.2
   H2O + Guanosine 3',5'-bis(diphosphate) -> PPi + GDP  (cytosol)
   Genes: hcn:HPB14_02790

50. Adp-Ribose Pyrophosphatase (rxn28560_c), EC 3.6.1.-, 3.6.1.13, 3.6.1.21
   ADPribose + H2O -> AMP + 2 H+ + ribose-5-phosphate  (cytosol)
   Genes: noj:EJ995_08015

51. Deoxyguanosine:orthophosphate ribosyltransferase (rxn01446_c), EC 2.4.2.1, 2.4.2.4
   deoxyribose-1-phosphate + Guanine -> Phosphate + Deoxyguanosine  (cytosol)
   Genes: hcn:HPB14_05575 or mfq:MYF_00405

52. Deoxyinosine:orthophosphate ribosyltransferase (rxn01985_c), EC 2.4.2.1, 2.4.2.4
   HYXN + deoxyribose-1-phosphate -> Deoxyinosine + Phosphate  (cytosol)
   Genes: hcn:HPB14_05575 or mfq:MYF_00405

53. Xmp:Pyrophosphate Phosphoribosyltransferase (rxn33365_c), EC 2.4.2.22, 2.4.2.8
   PRPP + XAN -> PPi + H+ + XMP  (cytosol)
   Genes: hcn:HPB14_02985

54. Allantoinase (rxn19141_c), EC 3.5.2.5
   (S)-(+)-allantoin + H2O -> Allantoate + H+  (cytosol)
   Genes: llo:LLO_1318